BPE_RA9 (Devlin-Moyer/macaw): cholesterol degradation to androstenedione I (cholesterol oxidase)
Organism: an organism or community that the file does not name
3 reactions and 6 genes.

1. 3-oxocholest-4,24-dien-26-oyl-CoA hydratase
   3-oxocholest-4,24-dien-26-oyl-CoA + H2O -> 24-hydroxy-3-oxocholest-4-en-26-oyl-CoA  (system)
   Genes: BP3198

2. 3-oxo-23,24-bisnorchol-4-en-17-ol-22-oyl-CoA lyase
   17-hydroxy-3-oxo-4-pregnane-20-carboxyl-CoA -> androst-4-ene-3,17-dione + propanoyl-CoA  (system)
   Genes: BP0332 or BP0636 or BP1784 or BP2557

3. 3-oxo-23,24-bisnorchol-4-en-22-oyl-CoA dehydrogenase
   an oxidized electron carrier + 3-oxo-4-pregnene-20-carboxyl-CoA -> 3-oxo-4,17-pregnadiene-20-carboxyl-CoA + A(H2)  (system)
   Genes: BP0420

Genes: BP3198, BP0332, BP0636, BP1784, BP2557, BP0420